One subsystem of AGORA2 Helicobacter pylori NQ1707, a genome-scale metabolic model of Helicobacter pylori NQ1707, version 2.01: 4 reactions and 2 genes.
Reactions are grouped by the subsystem they have in other AGORA2 strains.

reaction | equation | compartment | EC | gene rule | PMID
Coniferyl aldehyde:NADP oxidoreductase | Coniferaldehyde + Water + Nicotinamide adenine dinucleotide phosphate <-> Ferulate + 2 proton + Nicotinamide adenine dinucleotide phosphate - reduced | cytoplasm | - | WP_000418325.1 or HPNQ1707_RS03385 | -
Coniferyl aldehyde:NAD oxidoreductase | Coniferaldehyde + Water + Nicotinamide adenine dinucleotide <-> Ferulate + 2 proton + Nicotinamide adenine dinucleotide - reduced | cytoplasm | - | HPNQ1707_RS03385 or WP_000418325.1 | -
sinapoyl aldehyde:NADP oxidoreductase | Water + Nicotinamide adenine dinucleotide phosphate + Sinapaldehyde <-> 2 proton + Nicotinamide adenine dinucleotide phosphate - reduced + Sinapate | cytoplasm | - | HPNQ1707_RS03385 or WP_000418325.1 | -
sinapoyl aldehyde:NAD oxidoreductase | Water + Nicotinamide adenine dinucleotide + Sinapaldehyde <-> 2 proton + Nicotinamide adenine dinucleotide - reduced + Sinapate | cytoplasm | - | HPNQ1707_RS03385 or WP_000418325.1 | -

Subsystem: Phenylpropanoid biosynthesis